A KEGG organism pathway
Organism: Xanthomonas citri pv. fuscans (Prokaryotes > Bacteria > other Gammaproteobacteria > Xanthomonas)
Genes are placed on KEGG's reference pathway by orthology. The organism may not use every step.

[Reactions]
Feruloyl-CoA => 4-Hydroxy-3-methoxyphenyl-beta-hydroxypropanoyl-CoA. Feruloyl-CoA + H2O <=> 4-Hydroxy-3-methoxyphenyl-beta-hydroxypropanoyl-CoA (R05772, EC 4.1.2.61). Catalysed by feruloyl-CoA hydratase/lyase: XFF4834R_chr08860.
4-Hydroxy-3-methoxyphenyl-beta-hydroxypropanoyl-CoA <=> 4-Hydroxy-3-methoxy-benzaldehyde + Acetyl-CoA (R05773, EC 4.1.2.61). Catalysed by feruloyl-CoA hydratase/lyase: XFF4834R_chr08860.

The pathway described above: Biosynthesis of various alkaloids - Xanthomonas citri pv. fuscans
KEGG pathway xfu00996
Class: Metabolism > Biosynthesis of other secondary metabolites
